AGORA2 Escherichia coli 99 1775: Lipopolysaccharide biosynthesis
Organism: Escherichia coli 99 1775
30 reactions and 32 genes.

1. 3-deoxy-manno-octulosonate-8-phosphatase, EC 3.1.3.45
   Water + 3-Deoxy-D-manno-octulosonate 8-phosphate → 3-Deoxy-D-manno-2-octulosonate + hydrogenphosphate  (cytosol)
   Genes: BB93_RS06925
   MetaNetX MNXR3175

2. 3-deoxy-manno-octulosonate cytidylyltransferase, EC 2.7.7.38
   CTP + 3-Deoxy-D-manno-2-octulosonate → CMP-3-deoxy-D-manno-octulosonate + Diphosphate  (cytosol)
   Genes: (BB93_RS18845 or WP_000011613.1) or (BB93_RS22780 or WP_000922446.1 or WP_000890958.1 or BB93_RS15595)
   MetaNetX MNXR69298

3. 3-deoxy-D-manno-octulosonic acid transferase, EC 2.4.99.13
   CMP-3-deoxy-D-manno-octulosonate + KDO-lipid IV(A) ⇌ CMP + proton + KDO(2)-lipid IV(A)  (cytosol)
   MetaNetX MNXR3620

4. Endotoxin Synthesis (lauroyl transferase), EC 2.3.1.-
   Dodecanoyl-ACP (n-C12:0ACP) + KDO(2)-lipid IV(A) → acyl carrier protein + KDO(2)-lipid IV(A) with laurate  (cytosol)
   Genes: BB93_RS17440 or BB93_RS13495 or BB93_RS17610 or BB93_RS10890
   MetaNetX MNXR37169

5. Endotoxin Synthesis (myristoyl transferase), EC 2.3.1.-
   KDO(2)-lipid IV(A) with laurate + Myristoyl-ACP (n-C14:0ACP) → acyl carrier protein + KDO(2)-lipid (A)  (cytosol)
   Genes: WP_000448391.1
   MetaNetX MNXR26675

6. heptosyltransferase I (LPS core synthesis), EC 2.4.1.-
   ADP-L-glycero-D-manno-heptose + KDO(2)-lipid (A) → ADP + proton + heptosyl-kdo2-lipidA  (cytosol)
   Genes: BB93_RS05050
   MetaNetX MNXR2941

7. heptosyltransferase II (LPS core synthesis), EC 2.4.1.-
   ADP-L-glycero-D-manno-heptose + heptosyl-kdo2-lipidA → ADP + proton + heptosyl-heptosyl-kdo2-lipidA  (cytosol)
   Genes: BB93_RS05055
   MetaNetX MNXR2942

8. LPS heptose kinase I (LPS core synthesis), EC 2.7.1.166
   ATP + heptosyl-heptosyl-kdo2-lipidA → ADP + proton + phospho-heptosyl-heptosyl-kdo2-lipidA  (cytosol)
   Genes: BB93_RS05025
   MetaNetX MNXR69227

9. heptosyltransferase III (LPS core synthesis), EC 2.4.1.-
   ADP-L-glycero-D-manno-heptose + phospho-heptosyl-heptosyl-kdo2-lipidA → ADP + proton + heptosyl-phospho-heptosyl-heptosyl-kdo2-lipidA  (cytosol)
   Genes: BB93_RS05015
   MetaNetX MNXR83108

10. LPS heptose kinase II (LPS core synthesis), EC 2.7.1.167
   ATP + heptosyl-phospho-heptosyl-heptosyl-kdo2-lipidA → ADP + proton + phospho-heptosyl-phospho-heptosyl-heptosyl-kdo2-lipidA  (cytosol)
   Genes: BB93_RS0125735
   MetaNetX MNXR69228

11. 3-deoxy-D-manno-octulosonic acid transferase III (LPS core biosynthesis), EC 2.4.99.12
   CMP-3-deoxy-D-manno-octulosonate + phospho-heptosyl-phospho-heptosyl-heptosyl-kdo2-lipidA → CMP + proton + kdo-phospho-heptosyl-phospho-heptosyl-heptosyl-kdo2-lipidA  (cytosol)
   MetaNetX MNXR69478

12. rhamnosyltransferase I (LPS core biosynthesis), EC 2.4.1.-
   dTDP-L-rhamnose + kdo-phospho-heptosyl-phospho-heptosyl-heptosyl-kdo2-lipidA → dTDP + proton + inner core oligosaccharide lipid A (E coli)  (cytosol)
   MetaNetX MNXR94267

13. glucosyltransferase I (LPS core synthesis), EC 2.4.1.-
   inner core oligosaccharide lipid A (E coli) + UDPglucose → glucosyl-inner core oligosaccharide lipid A + proton + UDP  (cytosol)
   Genes: BB93_RS05020
   MetaNetX MNXR94192

14. galactosyltransferase I (LPS core synthesis), EC 2.4.1.-
   glucosyl-inner core oligosaccharide lipid A + UDPglucose → galactosyl-glucosyl-inner core oligosaccharide lipid A + proton + UDP  (cytosol)
   MetaNetX MNXR69104

15. glucosyltransferase II (LPS core synthesis), EC 2.4.1.-
   galactosyl-glucosyl-inner core oligosaccharide lipid A + UDPglucose → glucosyl-galactosyl-glucosyl-inner core oligosaccharide lipid A + proton + UDP  (cytosol)
   MetaNetX MNXR69158

16. glucosyltransferase III (LPS core synthesis), EC 2.4.1.-
   glucosyl-galactosyl-glucosyl-inner core oligosaccharide lipid A + UDPglucose → glucosyl-glucosyl-galactosyl-glucosyl-inner core oligosaccharide lipid A + proton + UDP  (cytosol)
   MetaNetX MNXR69159

17. heptosyltransferase IV (LPS core synthesis), EC 2.4.1.56
   ADP-L-glycero-D-manno-heptose + glucosyl-glucosyl-galactosyl-glucosyl-inner core oligosaccharide lipid A → ADP + core oligosaccharide lipid A + proton  (cytosol)
   Genes: BB93_RS05040
   MetaNetX MNXR83109

18. 3-deoxy-D-manno-octulosonic acid transferase, EC 2.4.99.12
   CMP-3-deoxy-D-manno-octulosonate + 2,3,23-Tetrakis(beta-hydroxymyristoyl)-D-glucosaminyl-1,6-beta-D-glucosamine 1,4-bisphosphate → CMP + proton + KDO-lipid IV(A)  (cytosol)
   MetaNetX MNXR3619

19. 3-Deoxy-D-manno-octulosonate synthase, EC 4.1.2.23
   D-Arabinose + Pyruvate → 3-Deoxy-D-manno-2-octulosonate  (cytosol)
   MetaNetX MNXR7083

20. sedoheptulose 7-phosphate isomerase (reversible), EC 5.3.1.-
   Sedoheptulose 7-phosphate ⇌ D-Glycero-D-manno-heptose 7-phosphate  (cytosol)
   MetaNetX MNXR19002

21. D-glycero-D-manno-heptose 7-phosphate kinase, EC 2.7.1.167, 2.7.7.70
   ATP + D-Glycero-D-manno-heptose 7-phosphate → ADP + D-Glycero-D-manno-heptose 1,7-bisphosphate + proton  (cytosol)
   MetaNetX MNXR58824

22. D-glycero-D-manno-heptose 1,7-bisphosphate phosphatase, EC 3.1.3.82, 3.1.3.83
   D-Glycero-D-manno-heptose 1,7-bisphosphate + Water → D-Glycero-D-manno-heptose 1-phosphate + hydrogenphosphate  (cytosol)
   Genes: BB93_RS06620 or WP_001302045.1
   MetaNetX MNXR2786

23. D-glycero-D-manno-hepose 1-phosphate adenyltransferase, EC 2.7.1.167, 2.7.7.70
   ATP + D-Glycero-D-manno-heptose 1-phosphate + proton → ADP-D-glycero-D-manno-heptose + Diphosphate  (cytosol)
   MetaNetX MNXR74523

24. ADP-D-glycero-D-manno-heptose epimerase, EC 5.1.3.20
   ADP-D-glycero-D-manno-heptose → ADP-L-glycero-D-manno-heptose  (cytosol)
   Genes: BB93_RS05060 or (WP_001301833.1 or WP_000017537.1)
   MetaNetX MNXR74422

25. dTDP-4-dehydrorhamnose reductase, reversible, EC 1.1.1.133
   dTDP-4-dehydro-6-deoxy-L-mannose(2-) + proton + Nicotinamide adenine dinucleotide phosphate - reduced ⇌ dTDP-L-rhamnose + Nicotinamide adenine dinucleotide phosphate  (cytosol)
   MetaNetX MNXR69950

26. UDP-3-O-acetylglucosamine deacetylase, EC 3.5.1.108
   Water + UDP-3-O-(3-hydroxytetradecanoyl)-N-acetylglucosamine → Acetate + UDP-3-O-(3-hydroxytetradecanoyl)-D-glucosamine  (cytosol)
   Genes: BB93_RS23170 or WP_000595482.1
   MetaNetX MNXR56025

27. UDP-3-O-(3-hydroxymyristoyl)glucosamine acyltransferase, EC 2.3.1.191
   (R)-3-Hydroxytetradecanoyl-[acyl-carrier protein] + UDP-3-O-(3-hydroxytetradecanoyl)-D-glucosamine → acyl carrier protein + proton + UDP-2,3-bis(3-hydroxytetradecanoyl)glucosamine  (cytosol)
   Genes: BB93_RS22760
   MetaNetX MNXR38093

28. Lipid A disaccaride synthase, EC 2.4.1.182
   2,3-Bis(3-hydroxytetradecanoyl)-beta-D-glucosaminyl 1-phosphate + UDP-2,3-bis(3-hydroxytetradecanoyl)glucosamine → proton + Lipid A Disaccharide + UDP  (cytosol)
   Genes: WP_000139661.1 or BB93_RS22745
   MetaNetX MNXR55674

29. Tetraacyldisaccharide 4kinase, EC 2.7.1.130
   ATP + Lipid A Disaccharide → ADP + proton + 2,3,23-Tetrakis(beta-hydroxymyristoyl)-D-glucosaminyl-1,6-beta-D-glucosamine 1,4-bisphosphate  (cytosol)
   Genes: BB93_RS18860 or WP_000570541.1
   MetaNetX MNXR5010

30. UDP-sugar hydrolase, EC 3.6.1.45
   Water + UDP-2,3-bis(3-hydroxytetradecanoyl)glucosamine → 2 proton + 2,3-Bis(3-hydroxytetradecanoyl)-beta-D-glucosaminyl 1-phosphate + UMP  (cytosol)
   Genes: BB93_RS20835
   MetaNetX MNXR5314